Cardiolipin Biosynthesis CL(16:0/16:1(9Z)/16:1(9Z)/20:3(8Z,11Z,14Z)) (SMP0083471, PW084489)

Organism: Caenorhabditis elegans
Category: Metabolic

Description:
Cardiolipin (CL) is an important component of the inner mitochondrial membrane where it constitutes about 20% of the total lipid composition. It is essential for the optimal function of numerous enzymes that are involved in mitochondrial energy metabolism (Wikipedia). Cardiolipin biosynthesis occurs mainly in the mitochondria, but there also exists an alternative synthesis route for CDP-diacylglycerol that takes place in the endoplasmic reticulum. This second route may supplement this pathway. All membrane-localized enzymes are coloured dark green in the image. First, dihydroxyacetone phosphate (or glycerone phosphate) from glycolysis is used by the cytosolic enzyme glycerol-3-phosphate dehydrogenase [NAD(+)] to synthesize sn-glycerol 3-phosphate. Second, the mitochondrial outer membrane enzyme glycerol-3-phosphate acyltransferase esterifies an acyl-group to the sn-1 position of sn-glycerol 3-phosphate to form 1-acyl-sn-glycerol 3-phosphate (lysophosphatidic acid or LPA). Third, the enzyme 1-acyl-sn-glycerol-3-phosphate acyltransferase converts LPA into phosphatidic acid (PA or 1,2-diacyl-sn-glycerol 3-phosphate) by esterifying an acyl-group to the sn-2 position of the glycerol backbone. PA is then transferred to the inner mitochondrial membrane to continue cardiolipin synthesis. Fourth, magnesium-dependent phosphatidate cytidylyltransferase catalyzes the conversion of PA into CDP-diacylglycerol. Fifth, CDP-diacylglycerol--glycerol-3-phosphate 3-phosphatidyltransferase synthesizes phosphatidylglycerophosphate (PGP). Sixth, phosphatidylglycerophosphatase and protein-tyrosine phosphatase dephosphorylates PGP to form phosphatidylglycerol (PG). Last, cardiolipin synthase catalyzes the synthesis of cardiolipin by transferring a phosphatidyl group from a second CDP-diacylglycerol to PG.

Proteins:
Probable glycerol-3-phosphate dehydrogenase 2 (gpdh-2, P34517); Probable cardiolipin synthase (CMP-forming) (crls-1, O01916); Uncharacterized protein (F13D11.3, Q19388); CDP-diacylglycerol--glycerol-3-phosphate 3-phosphatidyltransferase (pgs-1, Q9BL79); Phosphatidate cytidylyltransferase (cdgs-1, P53439); Putative 1-acyl-sn-glycerol-3-phosphate acyltransferase acl-1 (acl-1, Q93841); Probable glycerol-3-phosphate acyltransferase, mitochondrial (acl-6, Q22949)

Metabolites:
CDP-DG(16:0/16:1(9Z)); CDP-DG(16:1(9Z)/20:3(8Z,11Z,14Z)); CL(16:0/16:1(9Z)/16:1(9Z)/20:3(8Z,11Z,14Z)); Coenzyme A; Cytidine monophosphate; Cytidine triphosphate; Dihydroxyacetone phosphate; Glycerol 3-phosphate; Hydrogen Ion; LPA(16:0/0:0); NAD; NADH; PA(16:0/16:1(9Z)); PG(16:0/16:1(9Z)); PGP(16:0/16:1(9Z)); Palmitoleyl-CoA; Palmityl-CoA; Phosphate; Pyrophosphate; Water

Reactions:
1. NADH + Dihydroxyacetone phosphate + Hydrogen Ion => NAD + Glycerol 3-phosphate; catalysed by Glycerol-3-phosphate dehydrogenase [NAD(+)], cytoplasmic (gpdh-2)
2. Palmityl-CoA + Glycerol 3-phosphate => Coenzyme A + LPA(16:0/0:0); catalysed by Probable glycerol-3-phosphate acyltransferase, mitochondrial (acl-6)
3. LPA(16:0/0:0) + Palmitoleyl-CoA => Coenzyme A + PA(16:0/16:1(9Z)); catalysed by Putative 1-acyl-sn-glycerol-3-phosphate acyltransferase acl-1 (acl-1)
4. Transport: PA(16:0/16:1(9Z)) [Mitochondrial Outer Membrane] => PA(16:0/16:1(9Z)) [Mitochondrial Inner Membrane]
5. Cytidine triphosphate + PA(16:0/16:1(9Z)) => CDP-DG(16:0/16:1(9Z)) + Pyrophosphate; catalysed by Phosphatidate cytidylyltransferase (cdgs-1); EC 2.7.7.41
6. CDP-DG(16:0/16:1(9Z)) + Glycerol 3-phosphate => PGP(16:0/16:1(9Z)) + Cytidine monophosphate; catalysed by CDP-diacylglycerol--glycerol-3-phosphate 3-phosphatidyltransferase (pgs-1); EC 2.7.8.5
7. PGP(16:0/16:1(9Z)) + Water => PG(16:0/16:1(9Z)) + Phosphate; catalysed by Uncharacterized protein (F13D11.3)
8. PG(16:0/16:1(9Z)) + CDP-DG(16:1(9Z)/20:3(8Z,11Z,14Z)) => Cytidine monophosphate + CL(16:0/16:1(9Z)/16:1(9Z)/20:3(8Z,11Z,14Z)); catalysed by Probable cardiolipin synthase (CMP-forming) (crls-1)

Linked pathways:
Glycolysis via Dihydroxyacetone phosphate